AGORA2 Streptococcus agalactiae FSL S3 603: Glycerophospholipid metabolism
Organism: Streptococcus agalactiae FSL S3 603
133 reactions and 41 genes.

- 14-methyl-hexa-decanoyl-ACP + CoA ⇌ acyl carrier protein + fa12coa,Anteiso-C17:0 CoA Anteisoheptadecanoyl-CoA in the cytosol. 14-methyl-hexa-decanoyl-ACP[acyl-carrier-protein] transferase (EC 2.3.1.180), encoded by WP_001044784.1 or SAG0030_RS116110.
- 2-methylbutanoyl-CoA(4-) + acyl carrier protein ⇌ 2-methylbutanoyl-ACP,2-methylbutyryl-ACP + CoA in the cytosol. 2-methylbutanoyl-CoA[acyl-carrier-protein] transferase (EC 2.3.1.180), encoded by WP_001044784.1 or SAG0030_RS116110.
- 12-methyl-tetra-decanoyl-ACP + CoA ⇌ acyl carrier protein + fa4coa,Anteiso-C15:0 CoA Anteisopentadecanoyl-CoA in the cytosol. 12-methyl-tetra-decanoyl-ACP[acyl-carrier-protein] transferase (EC 2.3.1.180), encoded by WP_001044784.1 or SAG0030_RS116110.
- acyl carrier protein + isobutyryl-CoA(4-) ⇌ 2-methylpropionyl-ACP,isobutyryl-ACP + CoA in the cytosol. 2-methylpropionyl-CoA[acyl-carrier-protein] transferase (EC 2.3.1.180), encoded by SAG0030_RS116110 or WP_001044784.1.
- 14-methyl-pentadecanoyl-ACP + CoA ⇌ acyl carrier protein + fa6coa,Iso-C16:0 CoA Isohexadecanoyl-CoA in the cytosol. 14-methyl-pentadecanoyl-ACP[acyl-carrier-protein] transferase (EC 2.3.1.180), encoded by WP_001044784.1 or SAG0030_RS116110.
- 15-methyl-hexa-decanoyl-ACP + CoA ⇌ acyl carrier protein + fa11coa, Iso-C17:0 CoA Isoheptadecanoyl-CoA in the cytosol. 15-methyl-hexa-decanoyl-ACP[acyl-carrier-protein] transferase (EC 2.3.1.180), encoded by WP_001044784.1 or SAG0030_RS116110.
- 13-methyl-tetra-decanoyl-ACP + CoA ⇌ acyl carrier protein + fa3coa,Iso-C15:0 CoA Isopentadecanoyl-CoA in the cytosol. 13-methyl-tetra-decanoyl-ACP[acyl-carrier-protein] transferase (EC 2.3.1.180), encoded by WP_001044784.1 or SAG0030_RS116110.
- 12-methyl-tridecanoyl-ACP + CoA ⇌ acyl carrier protein + fa1coa,Iso-C14:0 CoA Isotetradecanoyl-CoA in the cytosol. 12-methyl-tridecanoyl-ACP[acyl-carrier-protein] transferase (EC 2.3.1.180), encoded by SAG0030_RS116110 or WP_001044784.1.
- acyl carrier protein + Isovaleryl-CoA ⇌ 3-methylbutanoyl-ACP,isovaleryl-ACP + CoA in the cytosol. 3-methylbutanoyl-CoA[acyl-carrier-protein] transferase (EC 2.3.1.180), encoded by WP_001044784.1 or SAG0030_RS116110.
- CoA + Palmitoyl-ACP (n-C16:0ACP) ⇌ acyl carrier protein + Palmitoyl-CoA (n-C16:0CoA) in the cytosol. hexadecanoyl-ACP[acyl-carrier-protein] transferase (EC 2.3.1.180), encoded by SAG0030_RS116110 or WP_001044784.1.
- CoA + Octadecanoyl-ACP (n-C18:0ACP) ⇌ acyl carrier protein + Stearoyl-CoA (n-C18:0CoA) in the cytosol. stearyl-ACP[acyl-carrier-protein] transferase (EC 2.3.1.180), encoded by SAG0030_RS116110 or WP_001044784.1.
- CoA + Myristoyl-ACP (n-C14:0ACP) ⇌ acyl carrier protein + Tetradecanoyl-CoA (n-C14:0CoA) in the cytosol. tetradecanoyl-ACP[acyl-carrier-protein] transferase (EC 2.3.1.180), encoded by SAG0030_RS116110 or WP_001044784.1.
- 1-tetradecanoyl-sn-glycerol 3-phosphate + Tetradecanoyl-CoA (n-C14:0CoA) → CoA + 1,2-ditetradecanoyl-sn-glycerol 3-phosphate in the cytosol. myristoyl-1-acylglycerol-3-phosphate O-acyltransferase (EC 2.3.1.51), encoded by SAG0030_RS119375.
- CTP + H+ + 1,2-ditetradecanoyl-sn-glycerol 3-phosphate → CDP-1,2-ditetradecanoylglycerol + Diphosphate in the cytosol. CDP-diacylglycerol synthetase (n-C14:0) (EC 2.7.7.41), encoded by QOR44_RS09075 [WP_000664686.1] or SAG0030_RS121800.
- CDP-1,2-ditetradecanoylglycerol + Glycerol 3-phosphate → CMP + H+ + Phosphatidylglycerophosphate (ditetradecanoyl, n-C14:0) in the cytosol. Phosphatidylglycerol synthase (n-C14:0) (EC 2.7.8.5), encoded by WP_000239225.1 or SAG0030_RS116355.
- H2O + Phosphatidylglycerophosphate (ditetradecanoyl, n-C14:0) → Phosphatidylglycerol (ditetradecanoyl, n-C14:0) + phosphate in the cytosol. phosphatidylglycerol phosphate phosphatase (n-C14:0) (EC 3.1.3.27), encoded by SAG0030_RS117780.
- 2 Phosphatidylglycerol (ditetradecanoyl, n-C14:0) ⇌ cardiolipin (tetratetradecanoyl, n-C14:0) + Glycerol in the cytosol. myristoyl-cardiolipin synthase (EC 2.7.8.-), encoded by SAG0030_RS120180.
- 2 Phosphatidylglycerol (dihexadecanoyl, n-C16:0) ⇌ cardiolipin (tetrahexadecanoyl, n-C16:0) + Glycerol in the cytosol. palmitoyl-cardiolipin synthase (EC 2.7.8.-), encoded by SAG0030_RS120180.
- 2 Phosphatidylglycerol (dioctadecanoyl, n-C18:0) ⇌ cardiolipin (tetraoctadecanoyl, n-C18:0) + Glycerol in the cytosol. stearoyl-cardiolipin synthase (EC 2.7.8.-), encoded by SAG0030_RS120180.
- 2 Phosphatidylglycerol (12-methyl-tetradecanoyl, anteiso-C15) ⇌ cardiolipin (12-methyl-tetradecanoyl, anteiso-C15) + Glycerol in the cytosol. anteisopentadecanoyl-cardiolipin synthase (EC 2.7.8.-), encoded by SAG0030_RS120180.
- 2 Phosphatidylglycerol (14-methyl-hexadecanoyl, anteiso-C17) ⇌ cardiolipin (14-methyl-hexadecanoyl, anteiso-C17) + Glycerol in the cytosol. anteisoheptadecanoyl-cardiolipin synthase (EC 2.7.8.-), encoded by SAG0030_RS120180.
- 2 Phosphatidylglycerol (12-methyltridecanoyl, iso-C14) ⇌ cardiolipin (12-methyl-tridecanoyl, iso-C14) + Glycerol in the cytosol. isotetradecanoyl-cardiolipin synthase (EC 2.7.8.-), encoded by SAG0030_RS120180.
- 2 Phosphatidylglycerol (13-methyltetradecanoyl, iso-C15) ⇌ cardiolipin (13-methyl-tetradecanoyl, iso-C15) + Glycerol in the cytosol. isopentadecanoyl-cardiolipin synthase (EC 2.7.8.-), encoded by SAG0030_RS120180.
- 2 Phosphatidylglycerol (14-methylpentadecanoyl, iso-C16) ⇌ cardiolipin (14-methyl-pentadecanoyl, iso-C16) + Glycerol in the cytosol. isohexadecanoyl-cardiolipin synthase (EC 2.7.8.-), encoded by SAG0030_RS120180.
- 2 Phosphatidylglycerol (15-methyl-hexadecanoyl, iso-C17) ⇌ cardiolipin (15-methyl-hexadecanoyl, iso-C17) + Glycerol in the cytosol. isoheptadecanoyl-cardiolipin synthase (EC 2.7.8.-), encoded by SAG0030_RS120180.
- Glycerol + NAD+ → glycerone + H+ + NADH in the cytosol. Glycerol dehydrogenase (EC 1.1.1.6), encoded by (SAG0030_RS118760 or QOR44_RS01865 [WP_000862118.1] or SAG0030_RS120135 or QOR44_RS09470 [WP_000210838.1]) or (QOR44_RS01865 [WP_000862118.1] or SAG0030_RS118760 or QOR44_RS09470 [WP_000210838.1] or SAG0030_RS120135).
- ATP + Glycerol → ADP + Glycerol 3-phosphate + H+ in the cytosol. Glycerol Kinase (EC 2.7.1.30), encoded by glpK [WP_000093527.1] or SAG0030_RS118385.
- Dodecanoyl-ACP (n-C12:0ACP) + Glycerol 3-phosphate → 1-acyl-sn-glycerol 3-phosphate(2-) + acyl carrier protein in the cytosol. glycerol-3-phosphate acyltransferase (C12:0) (EC 2.3.1.15), encoded by WP_001021322.1 or (SAG0030_RS117245 and SAG0030_RS116975).
- 1-acyl-sn-glycerol 3-phosphate(2-) + Dodecanoyl-ACP (n-C12:0ACP) → acyl carrier protein + 1,2-didodecanoyl-sn-glycerol 3-phosphate in the cytosol. 1-tetradecanoyl-sn-glycerol 3-phosphate O-acyltransferase (n-C12:0) (EC 2.3.1.51), encoded by SAG0030_RS119375.
- CTP + H+ + 1,2-didodecanoyl-sn-glycerol 3-phosphate → CDP-1,2-didodecanoylglycerol + Diphosphate in the cytosol. CDP-diacylglycerol synthetase (n-C12:0) (EC 2.7.7.41), encoded by QOR44_RS09075 [WP_000664686.1] or SAG0030_RS121800.
- CDP-1,2-didodecanoylglycerol + Glycerol 3-phosphate → CMP + H+ + Phosphatidylglycerophosphate (didodecanoyl, n-C12:0) in the cytosol. Phosphatidylglycerol synthase (n-C12:0) (EC 2.7.8.5), encoded by WP_000239225.1 or SAG0030_RS116355.
- H2O + Phosphatidylglycerophosphate (didodecanoyl, n-C12:0) → Phosphatidylglycerol (didodecanoyl, n-C12:0) + phosphate in the cytosol. phosphatidylglycerol phosphate phosphatase (n-C14:0) (EC 3.1.3.27), encoded by SAG0030_RS117780.
- Glycerol 3-phosphate + Myristoyl-ACP (n-C14:0ACP) → 1-tetradecanoyl-sn-glycerol 3-phosphate + acyl carrier protein in the cytosol. glycerol-3-phosphate acyltransferase (C14:0) (EC 2.3.1.15), encoded by WP_001021322.1 or (SAG0030_RS117245 and SAG0030_RS116975).
- 1-tetradecanoyl-sn-glycerol 3-phosphate + Myristoyl-ACP (n-C14:0ACP) → acyl carrier protein + 1,2-ditetradecanoyl-sn-glycerol 3-phosphate in the cytosol. 1-tetradecanoyl-sn-glycerol 3-phosphate O-acyltransferase (n-C14:0) (EC 2.3.1.51), encoded by SAG0030_RS119375.
- Glycerol 3-phosphate + cis-tetradec-7-enoyl-[acyl-carrier protein] (n-C14:1) → 1-tetradec-7-enoyl-sn-glycerol 3-phosphate + acyl carrier protein in the cytosol. glycerol-3-phosphate acyltransferase (C14:1) (EC 2.3.1.15), encoded by WP_001021322.1 or (SAG0030_RS116975 and SAG0030_RS117245).
- 1-tetradec-7-enoyl-sn-glycerol 3-phosphate + cis-tetradec-7-enoyl-[acyl-carrier protein] (n-C14:1) → acyl carrier protein + 1,2-ditetradec-7-enoyl-sn-glycerol 3-phosphate in the cytosol. 1-tetradec-7-enoyl-sn-glycerol 3-phosphate O-acyltransferase (n-C14:1) (EC 2.3.1.51), encoded by SAG0030_RS119375.
- CTP + H+ + 1,2-ditetradec-7-enoyl-sn-glycerol 3-phosphate → CDP-1,2-ditetradec-7-enoylglycerol + Diphosphate in the cytosol. CDP-diacylglycerol synthetase (n-C14:1) (EC 2.7.7.41), encoded by QOR44_RS09075 [WP_000664686.1] or SAG0030_RS121800.
- CDP-1,2-ditetradec-7-enoylglycerol + Glycerol 3-phosphate → CMP + H+ + Phosphatidylglycerophosphate (ditetradec-7-enoyl, n-C14:1) in the cytosol. Phosphatidylglycerol synthase (n-C14:1) (EC 2.7.8.5), encoded by WP_000239225.1 or SAG0030_RS116355.
- H2O + Phosphatidylglycerophosphate (ditetradec-7-enoyl, n-C14:1) → Phosphatidylglycerol (ditetradec-7-enoyl, n-C14:1) + phosphate in the cytosol. phosphatidylglycerol phosphate phosphatase (n-C14:1) (EC 3.1.3.27), encoded by SAG0030_RS117780.
- Glycerol 3-phosphate + Palmitoyl-ACP (n-C16:0ACP) → 1-hexadecanoyl-sn-glycerol 3-phosphate + acyl carrier protein in the cytosol. glycerol-3-phosphate acyltransferase (C16:0) (EC 2.3.1.15), encoded by WP_001021322.1 or (SAG0030_RS117245 and SAG0030_RS116975).
- 1-hexadecanoyl-sn-glycerol 3-phosphate + Palmitoyl-CoA (n-C16:0CoA) → CoA + 1,2-dihexadecanoyl-sn-glycerol 3-phosphate in the cytosol. palmitoyl-1-acylglycerol-3-phosphate O-acyltransferase (EC 2.3.1.51), encoded by SAG0030_RS119375.
- CTP + H+ + 1,2-dihexadecanoyl-sn-glycerol 3-phosphate → CDP-1,2-dihexadecanoylglycerol + Diphosphate in the cytosol. CDP-diacylglycerol synthetase (n-C16:0) (EC 2.7.7.41), encoded by SAG0030_RS121800 or QOR44_RS09075 [WP_000664686.1].
- CDP-1,2-dihexadecanoylglycerol + Glycerol 3-phosphate → CMP + H+ + Phosphatidylglycerophosphate (dihexadecanoyl, n-C16:0) in the cytosol. Phosphatidylglycerol synthase (n-C16:0) (EC 2.7.8.5), encoded by SAG0030_RS116355 or WP_000239225.1.
- H2O + Phosphatidylglycerophosphate (dihexadecanoyl, n-C16:0) → Phosphatidylglycerol (dihexadecanoyl, n-C16:0) + phosphate in the cytosol. phosphatidylglycerol phosphate phosphatase (n-C16:0) (EC 3.1.3.27), encoded by SAG0030_RS117780.
- 1-hexadecanoyl-sn-glycerol 3-phosphate + Palmitoyl-ACP (n-C16:0ACP) → acyl carrier protein + 1,2-dihexadecanoyl-sn-glycerol 3-phosphate in the cytosol. 1-hexadecanoyl-sn-glycerol 3-phosphate O-acyltransferase (n-C16:0) (EC 2.3.1.51), encoded by SAG0030_RS119375.
- Glycerol 3-phosphate + cis-hexadec-9-enoyl-[acyl-carrier protein] (n-C16:1) → 1-hexadec-9-enoyl-sn-glycerol 3-phosphate + acyl carrier protein in the cytosol. glycerol-3-phosphate acyltransferase (C16:1) (EC 2.3.1.15), encoded by WP_001021322.1 or (SAG0030_RS117245 and SAG0030_RS116975).
- 1-hexadec-9-enoyl-sn-glycerol 3-phosphate + cis-hexadec-9-enoyl-[acyl-carrier protein] (n-C16:1) → acyl carrier protein + 1,2-dihexadec-9-enoyl-sn-glycerol 3-phosphate in the cytosol. 1-hexadec-7-enoyl-sn-glycerol 3-phosphate O-acyltransferase (n-C16:1) (EC 2.3.1.51), encoded by SAG0030_RS119375.
- CTP + H+ + 1,2-dihexadec-9-enoyl-sn-glycerol 3-phosphate → CDP-1,2-dihexadec-9-enoylglycerol + Diphosphate in the cytosol. CDP-diacylglycerol synthetase (n-C16:1) (EC 2.7.7.41), encoded by QOR44_RS09075 [WP_000664686.1] or SAG0030_RS121800.
- CDP-1,2-dihexadec-9-enoylglycerol + Glycerol 3-phosphate → CMP + H+ + Phosphatidylglycerophosphate (dihexadec-9-enoyl, n-C16:1) in the cytosol. Phosphatidylglycerol synthase (n-C16:1) (EC 2.7.8.5), encoded by WP_000239225.1 or SAG0030_RS116355.
- H2O + Phosphatidylglycerophosphate (dihexadec-9-enoyl, n-C16:1) → Phosphatidylglycerol (dihexadec-9-enoyl, n-C16:1) + phosphate in the cytosol. phosphatidylglycerol phosphate phosphatase (n-C16:1) (EC 3.1.3.27), encoded by SAG0030_RS117780.
- Glycerol 3-phosphate + Octadecanoyl-ACP (n-C18:0ACP) → 1-octadecanoyl-sn-glycerol 3-phosphate + acyl carrier protein in the cytosol. glycerol-3-phosphate acyltransferase (C18:0) (EC 2.3.1.15), encoded by WP_001021322.1 or (SAG0030_RS116975 and SAG0030_RS117245).
- 1-octadecanoyl-sn-glycerol 3-phosphate + Stearoyl-CoA (n-C18:0CoA) → CoA + 1,2-dioctadecanoyl-sn-glycerol 3-phosphate in the cytosol. stearoyl-1-acylglycerol-3-phosphate O-acyltransferase (EC 2.3.1.51), encoded by SAG0030_RS119375.
- CTP + H+ + 1,2-dioctadecanoyl-sn-glycerol 3-phosphate → CDP-1,2-dioctadecanoylglycerol + Diphosphate in the cytosol. CDP-diacylglycerol synthetase (n-C18:0) (EC 2.7.7.41), encoded by QOR44_RS09075 [WP_000664686.1] or SAG0030_RS121800.
- CDP-1,2-dioctadecanoylglycerol + Glycerol 3-phosphate → CMP + H+ + Phosphatidylglycerophosphate (dioctadecanoyl, n-C18:0) in the cytosol. Phosphatidylglycerol synthase (n-C18:0) (EC 2.7.8.5), encoded by WP_000239225.1 or SAG0030_RS116355.
- H2O + Phosphatidylglycerophosphate (dioctadecanoyl, n-C18:0) → Phosphatidylglycerol (dioctadecanoyl, n-C18:0) + phosphate in the cytosol. phosphatidylglycerol phosphate phosphatase (n-C18:0) (EC 3.1.3.27), encoded by SAG0030_RS117780.
- CDP-1,2-dioctadecanoylglycerol + L-serine → CMP + H+ + phosphatidylserine (dioctadecanoyl, n-C18:0) in the cytosol. Phosphatidylserine syntase (n-C18:0) (EC 2.7.8.8), no gene assigned.
- H+ + phosphatidylserine (dioctadecanoyl, n-C18:0) → CO2 + phosphatidylethanolamine (dioctadecanoyl, n-C18:0) in the cytosol. Phosphatidylserine decarboxylase (n-C18:0) (EC 4.1.1.65), no gene assigned.
- H2O + 1,2-dioctadecanoyl-sn-glycerol 3-phosphate → 1,2-Diacyl-sn-glycerol (dioctadecanoyl, n-C18:0) + phosphate in the cytosol. Phosphatidate phosphatase (n-C18:0) (EC 3.1.3.4), no gene assigned.
- 1,2-Diacyl-sn-glycerol (dioctadecanoyl, n-C18:0) + ATP → ADP + H+ + 1,2-dioctadecanoyl-sn-glycerol 3-phosphate in the cytosol. diacylglycerol kinase (n-C18:0) (EC 2.7.1.107), encoded by WP_000744288.1 or SAG0030_RS122090 or WP_000833759.1.
- 1-octadecanoyl-sn-glycerol 3-phosphate + Octadecanoyl-ACP (n-C18:0ACP) → acyl carrier protein + 1,2-dioctadecanoyl-sn-glycerol 3-phosphate in the cytosol. 1-octadecanoyl-sn-glycerol 3-phosphate O-acyltransferase (n-C18:0) (EC 2.3.1.51), encoded by SAG0030_RS119375.
- Glycerol 3-phosphate + cis-octadec-11-enoyl-[acyl-carrier protein] (n-C18:1) → 1-octadec-11-enoyl-sn-glycerol 3-phosphate + acyl carrier protein in the cytosol. glycerol-3-phosphate acyltransferase (C18:1) (EC 2.3.1.15), encoded by WP_001021322.1 or (SAG0030_RS117245 and SAG0030_RS116975).
- 1-octadec-11-enoyl-sn-glycerol 3-phosphate + cis-octadec-11-enoyl-[acyl-carrier protein] (n-C18:1) → acyl carrier protein + 1,2-dioctadec-11-enoyl-sn-glycerol 3-phosphate in the cytosol. 1-octadec-7-enoyl-sn-glycerol 3-phosphate O-acyltransferase (n-C18:1) (EC 2.3.1.51), encoded by SAG0030_RS119375.
- CTP + H+ + 1,2-dioctadec-11-enoyl-sn-glycerol 3-phosphate → CDP-1,2-dioctadec-11-enoylglycerol + Diphosphate in the cytosol. CDP-diacylglycerol synthetase (n-C18:1) (EC 2.7.7.41), encoded by SAG0030_RS121800 or QOR44_RS09075 [WP_000664686.1].
- CDP-1,2-dioctadec-11-enoylglycerol + Glycerol 3-phosphate → CMP + H+ + Phosphatidylglycerophosphate (dioctadec-11-enoyl, n-C18:1) in the cytosol. Phosphatidylglycerol synthase (n-C18:1) (EC 2.7.8.5), encoded by SAG0030_RS116355 or WP_000239225.1.
- H2O + Phosphatidylglycerophosphate (dioctadec-11-enoyl, n-C18:1) → Phosphatidylglycerol (dioctadec-11-enoyl, n-C18:1) + phosphate in the cytosol. phosphatidylglycerol phosphate phosphatase (n-C18:1) (EC 3.1.3.27), encoded by SAG0030_RS117780.
- fa4coa,Anteiso-C15:0 CoA Anteisopentadecanoyl-CoA + Glycerol 3-phosphate + H+ → 1-anteisopentadecanoyl-sn-glycerol 3-phosphate (12-methyl-tetradecanoyl, anteiso-C15) + CoA in the cytosol. anteisopentadecanoyl-glycerol-3-phosphate O-acyltransferase (EC 2.3.1.15), encoded by WP_001021322.1 or (SAG0030_RS117245 and SAG0030_RS116975).
- 1-anteisopentadecanoyl-sn-glycerol 3-phosphate (12-methyl-tetradecanoyl, anteiso-C15) + fa4coa,Anteiso-C15:0 CoA Anteisopentadecanoyl-CoA → CoA + H+ + 1,2-dianteisopentadecanoyl-sn-glycerol 3-phosphate (12-methyl-tetradecanoyl, anteiso-C15) in the cytosol. anteisopentadecanoyl-1-acylglycerol-3-phosphate O-acyltransferase (EC 2.3.1.51), encoded by SAG0030_RS119375.
- CTP + H+ + 1,2-dianteisopentadecanoyl-sn-glycerol 3-phosphate (12-methyl-tetradecanoyl, anteiso-C15) → CDP-1,2-dianteisopentadecanoylglycerol (12-methyl-tetradecanoyl, anteiso-C15) + Diphosphate in the cytosol. anteisopentadecanoyl-phosphatidate cytidylyltransferase (EC 2.7.7.41), encoded by QOR44_RS09075 [WP_000664686.1] or SAG0030_RS121800.
- CDP-1,2-dianteisopentadecanoylglycerol (12-methyl-tetradecanoyl, anteiso-C15) + Glycerol 3-phosphate → CMP + H+ + Phosphatidylglycerophosphate (12-methyl-tetradecanoyl, anteiso-C15) in the cytosol. anteisopentadecanoyl-CDPdiacylglycerolsn-glycerol-3-phosphate 3-phosphatidyltransferase (EC 2.7.8.5), encoded by SAG0030_RS116355 or WP_000239225.1.
- H2O + Phosphatidylglycerophosphate (12-methyl-tetradecanoyl, anteiso-C15) → Phosphatidylglycerol (12-methyl-tetradecanoyl, anteiso-C15) + phosphate in the cytosol. anteisopentadecanoyl-Phosphatidylglycerophosphate phosphohydrolase (EC 3.1.3.27), encoded by SAG0030_RS117780.
- fa12coa,Anteiso-C17:0 CoA Anteisoheptadecanoyl-CoA + Glycerol 3-phosphate → 1-anteisoheptadecanoyl-sn-glycerol 3-phosphate (14-methyl-hexadecanoyl, anteiso-C17) + CoA in the cytosol. anteisoheptadecanoyl-glycerol-3-phosphate O-acyltransferase (EC 2.3.1.15), encoded by WP_001021322.1 or (SAG0030_RS117245 and SAG0030_RS116975).
- 1-anteisoheptadecanoyl-sn-glycerol 3-phosphate (14-methyl-hexadecanoyl, anteiso-C17) + fa12coa,Anteiso-C17:0 CoA Anteisoheptadecanoyl-CoA → CoA + 1,2-dianteisoheptadecanoyl-sn-glycerol 3-phosphate (14-methyl-hexadecanoyl, anteiso-C17) in the cytosol. anteisoheptadecanoyl-1-acylglycerol-3-phosphate O-acyltransferase (EC 2.3.1.51), encoded by SAG0030_RS119375.
- CTP + H+ + 1,2-dianteisoheptadecanoyl-sn-glycerol 3-phosphate (14-methyl-hexadecanoyl, anteiso-C17) → CDP-1,2-dianteisoheptadecanoylglycerol (14-methyl-hexadecanoyl, anteiso-C17) + Diphosphate in the cytosol. anteisoheptadecanoyl-phosphatidate cytidylyltransferase (EC 2.7.7.41), encoded by SAG0030_RS121800 or QOR44_RS09075 [WP_000664686.1].
- CDP-1,2-dianteisoheptadecanoylglycerol (14-methyl-hexadecanoyl, anteiso-C17) + Glycerol 3-phosphate → CMP + H+ + Phosphatidylglycerophosphate (14-methyl-hexadecanoyl, anteiso-C17) in the cytosol. anteisoheptadecanoyl-CDPdiacylglycerolsn-glycerol-3-phosphate 3-phosphatidyltransferase (EC 2.7.8.5), encoded by SAG0030_RS116355 or WP_000239225.1.
- H2O + Phosphatidylglycerophosphate (14-methyl-hexadecanoyl, anteiso-C17) → Phosphatidylglycerol (14-methyl-hexadecanoyl, anteiso-C17) + phosphate in the cytosol. anteisoheptadecanoyl-Phosphatidylglycerophosphate phosphohydrolase (EC 3.1.3.27), encoded by SAG0030_RS117780.
- CDP-1,2-dianteisoheptadecanoylglycerol (14-methyl-hexadecanoyl, anteiso-C17) + L-serine → CMP + H+ + Phosphatidylserine (14-methyl-hexadecanoyl, anteiso-C17) in the cytosol. anteisoheptadecanoyl-CDPdiacylglycerol-serine O-phosphatidyltransferase (EC 2.7.8.8), no gene assigned.
- H+ + Phosphatidylserine (14-methyl-hexadecanoyl, anteiso-C17) → CO2 + Phosphatidylethanolamine (14-methyl-hexadecanoyl, anteiso-C17) in the cytosol. anteisoheptadecanoyl-phosphatidylserine decarboxylase (EC 4.1.1.65), no gene assigned.
- H2O + 1,2-dianteisoheptadecanoyl-sn-glycerol 3-phosphate (14-methyl-hexadecanoyl, anteiso-C17) → 1,2-Dianteisoheptadecanoyl-sn-glycerol + phosphate in the cytosol. anteisoheptadecanoyl-phosphatidic acid phosphatase (EC 3.1.3.4), no gene assigned.
- 1,2-Dianteisoheptadecanoyl-sn-glycerol + UDPglucose ⇌ H+ + Monoglucosyl-1,2 dianteisoheptadecanoylglycerol + UDP in the cytosol. anteisoheptadecanoyl-UDP-glucosyltransferase (monoglucosyl), no gene assigned.
- Monoglucosyl-1,2 dianteisoheptadecanoylglycerol + UDPglucose ⇌ Diglucosyl-1,2 dianteisoheptadecanoylglycerol + H+ + UDP in the cytosol. anteisoheptadecanoyl-UDP-glucosyltransferase (diglucosyl), no gene assigned.
- 1,2-Dianteisoheptadecanoyl-sn-glycerol + ATP → ADP + H+ + 1,2-dianteisoheptadecanoyl-sn-glycerol 3-phosphate (14-methyl-hexadecanoyl, anteiso-C17) in the cytosol. anteisoheptadecanoyl-Diacylglycerol kinase (EC 2.7.1.107), encoded by WP_000833759.1 or SAG0030_RS122090 or WP_000744288.1.
- Glycerol 3-phosphate + H+ + fa1coa,Iso-C14:0 CoA Isotetradecanoyl-CoA → 1-isotetradecanoyl-sn-glycerol 3-phosphate (12-methyl-tridecanoyl, iso-C14) + CoA in the cytosol. isotetradecanoyl-glycerol-3-phosphate O-acyltransferase (EC 2.3.1.15), encoded by WP_001021322.1 or (SAG0030_RS116975 and SAG0030_RS117245).
- 1-isotetradecanoyl-sn-glycerol 3-phosphate (12-methyl-tridecanoyl, iso-C14) + fa1coa,Iso-C14:0 CoA Isotetradecanoyl-CoA → CoA + H+ + 1,2-diisotetradecanoyl-sn-glycerol 3-phosphate (12-methyl-tridecanoyl, iso-C14) in the cytosol. isotetradecanoyl-1-acylglycerol-3-phosphate O-acyltransferase (EC 2.3.1.51), encoded by SAG0030_RS119375.
- CTP + H+ + 1,2-diisotetradecanoyl-sn-glycerol 3-phosphate (12-methyl-tridecanoyl, iso-C14) → CDP-1,2-diisotetradecanoylglycerol (12-methyl-tridecanoyl, iso-C14) + Diphosphate in the cytosol. isotetradecanoyl-phosphatidate cytidylyltransferase (EC 2.7.7.41), encoded by QOR44_RS09075 [WP_000664686.1] or SAG0030_RS121800.
- CDP-1,2-diisotetradecanoylglycerol (12-methyl-tridecanoyl, iso-C14) + Glycerol 3-phosphate → CMP + H+ + Phosphatidylglycerophosphate (12-methyltridecanoyl, iso-C14) in the cytosol. isotetradecanoyl-CDPdiacylglycerolsn-glycerol-3-phosphate 3-phosphatidyltransferase (EC 2.7.8.5), encoded by SAG0030_RS116355 or WP_000239225.1.
- H2O + Phosphatidylglycerophosphate (12-methyltridecanoyl, iso-C14) → Phosphatidylglycerol (12-methyltridecanoyl, iso-C14) + phosphate in the cytosol. isotetradecanoyl-Phosphatidylglycerophosphate phosphohydrolase (EC 3.1.3.27), encoded by SAG0030_RS117780.
- Glycerol 3-phosphate + H+ + fa3coa,Iso-C15:0 CoA Isopentadecanoyl-CoA → 1-isopentadecanoyl-sn-glycerol 3-phosphate (13-methyl-tetradecanoyl, iso-C15) + CoA in the cytosol. isopentadecanoyl-glycerol-3-phosphate O-acyltransferase (EC 2.3.1.15), encoded by WP_001021322.1 or (SAG0030_RS116975 and SAG0030_RS117245).
- 1-isopentadecanoyl-sn-glycerol 3-phosphate (13-methyl-tetradecanoyl, iso-C15) + fa3coa,Iso-C15:0 CoA Isopentadecanoyl-CoA → CoA + H+ + 1,2-diisopentadecanoyl-sn-glycerol 3-phosphate (13-methyl-tetradecanoyl, iso-C15) in the cytosol. isopentadecanoyl-1-acylglycerol-3-phosphate O-acyltransferase (EC 2.3.1.51), encoded by SAG0030_RS119375.
- CTP + H+ + 1,2-diisopentadecanoyl-sn-glycerol 3-phosphate (13-methyl-tetradecanoyl, iso-C15) → CDP-1,2-diisopentadecanoylglycerol (13-methyl-tetradecanoyl, iso-C15) + Diphosphate in the cytosol. isopentadecanoyl-phosphatidate cytidylyltransferase (EC 2.7.7.41), encoded by SAG0030_RS121800 or QOR44_RS09075 [WP_000664686.1].
- CDP-1,2-diisopentadecanoylglycerol (13-methyl-tetradecanoyl, iso-C15) + Glycerol 3-phosphate → CMP + H+ + Phosphatidylglycerophosphate (13-methyltetradecanoyl, iso-C15) in the cytosol. isopentadecanoyl-CDPdiacylglycerolsn-glycerol-3-phosphate 3-phosphatidyltransferase (EC 2.7.8.5), encoded by WP_000239225.1 or SAG0030_RS116355.
- H2O + Phosphatidylglycerophosphate (13-methyltetradecanoyl, iso-C15) → Phosphatidylglycerol (13-methyltetradecanoyl, iso-C15) + phosphate in the cytosol. isopentadecanoyl-Phosphatidylglycerophosphate phosphohydrolase (EC 3.1.3.27), encoded by SAG0030_RS117780.
- Glycerol 3-phosphate + H+ + fa6coa,Iso-C16:0 CoA Isohexadecanoyl-CoA → 1-isohexadecanoyl-sn-glycerol 3-phosphate (14-methyl-pentadecanoyl, iso-C16) + CoA in the cytosol. isohexadecanoyl-glycerol-3-phosphate O-acyltransferase (EC 2.3.1.15), encoded by WP_001021322.1 or (SAG0030_RS116975 and SAG0030_RS117245).
- 1-isohexadecanoyl-sn-glycerol 3-phosphate (14-methyl-pentadecanoyl, iso-C16) + fa6coa,Iso-C16:0 CoA Isohexadecanoyl-CoA → CoA + H+ + 1,2-diisohexadecanoyl-sn-glycerol 3-phosphate (14-methyl-pentadecanoyl, iso-C16) in the cytosol. isohexadecanoyl-1-acylglycerol-3-phosphate O-acyltransferase (EC 2.3.1.51), encoded by SAG0030_RS119375.
- CTP + H+ + 1,2-diisohexadecanoyl-sn-glycerol 3-phosphate (14-methyl-pentadecanoyl, iso-C16) → CDP-1,2-diisohexadecanoylglycerol (14-methyl-pentadecanoyl, iso-C16) + Diphosphate in the cytosol. isohexadecanoyl-phosphatidate cytidylyltransferase (EC 2.7.7.41), encoded by SAG0030_RS121800 or QOR44_RS09075 [WP_000664686.1].
- CDP-1,2-diisohexadecanoylglycerol (14-methyl-pentadecanoyl, iso-C16) + Glycerol 3-phosphate → CMP + H+ + Phosphatidylglycerophosphate (14-methylpentadecanoyl, iso-C16) in the cytosol. isohexadecanoyl-CDPdiacylglycerolsn-glycerol-3-phosphate 3-phosphatidyltransferase (EC 2.7.8.5), encoded by SAG0030_RS116355 or WP_000239225.1.
- H2O + Phosphatidylglycerophosphate (14-methylpentadecanoyl, iso-C16) → Phosphatidylglycerol (14-methylpentadecanoyl, iso-C16) + phosphate in the cytosol. isohexadecanoyl-Phosphatidylglycerophosphate phosphohydrolase (EC 3.1.3.27), encoded by SAG0030_RS117780.
- Glycerol 3-phosphate + fa11coa, Iso-C17:0 CoA Isoheptadecanoyl-CoA → 1-isoheptadecanoyl-sn-glycerol 3-phosphate (15-methyl-hexadecanoyl, iso-C17) + CoA in the cytosol. isoheptadecanoyl-glycerol-3-phosphate O-acyltransferase (EC 2.3.1.15), encoded by WP_001021322.1 or (SAG0030_RS116975 and SAG0030_RS117245).
- 1-isoheptadecanoyl-sn-glycerol 3-phosphate (15-methyl-hexadecanoyl, iso-C17) + fa11coa, Iso-C17:0 CoA Isoheptadecanoyl-CoA → CoA + 1,2-diisoheptadecanoyl-sn-glycerol 3-phosphate (15-methyl-hexadecanoyl, iso-C17) in the cytosol. isoheptadecanoyl-1-acylglycerol-3-phosphate O-acyltransferase (EC 2.3.1.51), encoded by SAG0030_RS119375.
- CTP + H+ + 1,2-diisoheptadecanoyl-sn-glycerol 3-phosphate (15-methyl-hexadecanoyl, iso-C17) → CDP-1,2-diisoheptadecanoylglycerol (15-methyl-hexadecanoyl, iso-C17) + Diphosphate in the cytosol. isoheptadecanoyl-phosphatidate cytidylyltransferase (EC 2.7.7.41), encoded by SAG0030_RS121800 or QOR44_RS09075 [WP_000664686.1].
- CDP-1,2-diisoheptadecanoylglycerol (15-methyl-hexadecanoyl, iso-C17) + Glycerol 3-phosphate → CMP + H+ + Phosphatidylglycerophosphate (15-methyl-hexadecanoyl, iso-C17) in the cytosol. isoheptadecanoyl-CDPdiacylglycerolsn-glycerol-3-phosphate 3-phosphatidyltransferase (EC 2.7.8.5), encoded by SAG0030_RS116355 or WP_000239225.1.
- H2O + Phosphatidylglycerophosphate (15-methyl-hexadecanoyl, iso-C17) → Phosphatidylglycerol (15-methyl-hexadecanoyl, iso-C17) + phosphate in the cytosol. isoheptadecanoyl-Phosphatidylglycerophosphate phosphohydrolase (EC 3.1.3.27), encoded by SAG0030_RS117780.
- CDP-1,2-diisoheptadecanoylglycerol (15-methyl-hexadecanoyl, iso-C17) + L-serine → CMP + H+ + Phosphatidylserine (15-methyl-hexadecanoyl, iso-C17) in the cytosol. isoheptadecanoyl-CDPdiacylglycerol-serine O-phosphatidyltransferase (EC 2.7.8.8), no gene assigned.
- H+ + Phosphatidylserine (15-methyl-hexadecanoyl, iso-C17) → CO2 + Phosphatidylethanolamine (15-methyl-hexadecanoyl, iso-C17) in the cytosol. isoheptadecanoyl-phosphatidylserine decarboxylase (EC 4.1.1.65), no gene assigned.
- H2O + 1,2-diisoheptadecanoyl-sn-glycerol 3-phosphate (15-methyl-hexadecanoyl, iso-C17) → 1,2-Diisoheptadecanoyl-sn-glycerol + phosphate in the cytosol. isoheptadecanoyl-phosphatidic acid phosphatase (EC 3.1.3.4), no gene assigned.
- 1,2-Diisoheptadecanoyl-sn-glycerol + ATP → ADP + H+ + 1,2-diisoheptadecanoyl-sn-glycerol 3-phosphate (15-methyl-hexadecanoyl, iso-C17) in the cytosol. isoheptadecanoyl-Diacylglycerol kinase (EC 2.7.1.107), encoded by WP_000744288.1 or SAG0030_RS122090 or WP_000833759.1.
- CTP + Glycerol 3-phosphate + H+ → CDPglycerol + Diphosphate in the cytosol. glycerol-3-phosphate cytidylyltransferase (EC 2.7.7.39), no gene assigned.
- Glycerol 3-phosphate + NAD+ ⇌ Dihydroxyacetone phosphate + H+ + NADH in the cytosol. Glycerol-3-Phosphate Dehydrogenase (NAD) (EC 1.1.1.94), encoded by SAG0030_RS114605 or SAG0030_RS114605.
- Dihydroxyacetone phosphate + H2O → glycerone + phosphate in the cytosol. Alkaline Phosphatase (EC 3.1.3.1), encoded by WP_000721256.1.
- Glycerol 3-phosphate + NADP+ → Dihydroxyacetone phosphate + H+ + NADPH in the cytosol. glycerol-3-phosphate dehydrogenase (NADP) (EC 1.1.1.94), encoded by SAG0030_RS114605 or SAG0030_RS114605.
- Glycerol 3-phosphate + Ubiquinone-8 → Dihydroxyacetone phosphate + Ubiquinol-8 in the cytosol. glycerol-3-phosphate dehydrogenase (ubiquinone-8) (EC 1.1.99.5), encoded by WP_000166109.1.
- FAD + Glycerol 3-phosphate → Dihydroxyacetone phosphate + FADH2 in the cytosol. glycerol 3 phosphate dehydrogenase FAD (EC 1.1.5.3), encoded by WP_000166109.1.
- Glycerol 3-phosphate + O2 → Dihydroxyacetone phosphate + Hydrogen peroxide in the cytosol. glycerol 3 phosphate oxidase (EC 1.1.3.21), encoded by WP_000396087.1 or SAG0030_RS118380.
- CTP + D-Fructose 6-phosphate ⇌ CDP + D-Fructose 1,6-bisphosphate + H+ in the cytosol. CTP:D-fructose-6-phosphate 1-phosphotransferase, encoded by SAG0030_RS121980.
- 1,2-Diacyl-sn-glycerol (didodecanoyl, n-C12:0) + ATP → ADP + H+ + 1,2-didodecanoyl-sn-glycerol 3-phosphate in the cytosol. diacylglycerol kinase (n-C12:0) (EC 2.7.1.107), encoded by SAG0030_RS122090 or WP_000833759.1 or WP_000744288.1.
- 1,2-Diacyl-sn-glycerol (ditetradecanoyl, n-C14:0) + ATP → ADP + H+ + 1,2-ditetradecanoyl-sn-glycerol 3-phosphate in the cytosol. diacylglycerol kinase (n-C14:0) (EC 2.7.1.107), encoded by SAG0030_RS122090 or WP_000833759.1 or WP_000744288.1.
- 1,2-Diacyl-sn-glycerol (ditetradec-7-enoyl, n-C14:1) + ATP → ADP + H+ + 1,2-ditetradec-7-enoyl-sn-glycerol 3-phosphate in the cytosol. diacylglycerol kinase (n-C14:1) (EC 2.7.1.107), encoded by WP_000744288.1 or WP_000833759.1 or SAG0030_RS122090.
- 1,2-Diacyl-sn-glycerol (dihexadecanoyl, n-C16:0) + ATP → ADP + H+ + 1,2-dihexadecanoyl-sn-glycerol 3-phosphate in the cytosol. diacylglycerol kinase (n-C16:0) (EC 2.7.1.107), encoded by WP_000744288.1 or SAG0030_RS122090 or WP_000833759.1.
- 1,2-Diacyl-sn-glycerol (dihexadec-9-enoyl, n-C16:1) + ATP → ADP + H+ + 1,2-dihexadec-9-enoyl-sn-glycerol 3-phosphate in the cytosol. diacylglycerol kinase (n-C16:1) (EC 2.7.1.107), encoded by WP_000833759.1 or SAG0030_RS122090 or WP_000744288.1.
- 1,2-Diacyl-sn-glycerol (dioctadec-11-enoyl, n-C18:1) + ATP → ADP + H+ + 1,2-dioctadec-11-enoyl-sn-glycerol 3-phosphate in the cytosol. diacylglycerol kinase (n-C18:1) (EC 2.7.1.107), encoded by SAG0030_RS122090 or WP_000833759.1 or WP_000744288.1.
- (2-Aminoethyl)phosphonate + CTP + H+ → CMP-2-aminoethylphosphonate + Diphosphate in the cytosol. Ethanolamine-Phosphate Cytidylyltransferase (EC 2.7.7.14), encoded by SAG0030_RS118070.
- sn-Glycero-3-phosphocholine + H2O → Choline + Glycerol 3-phosphate + H+ in the cytosol. Glycerophosphodiester Phosphodiesterase (Glycerophosphocholine) (EC 3.1.4.2, 3.1.4.46), encoded by WP_000942622.1 or SAG0030_RS114965.
- Choline + NADP+ ⇌ betaine aldehyde + H+ + NADPH in the cytosol. Choline dehydrogenase (NADP), encoded by SAG0030_RS117400 or WP_001200715.1 or SAG0030_RS117405.
- ATP + Choline → ADP + choline phosphate(1-) + H+ in the cytosol. Choline Kinase (EC 2.7.1.32), encoded by SAG0030_RS115315 or WP_000659719.1.
- sn-Glycero-3-phosphoethanolamine + H2O → Ethanolamine + Glycerol 3-phosphate + H+ in the cytosol. Glycerophosphodiester phosphodiesterase (Glycerophosphoethanolamine) (EC 3.1.4.46), encoded by SAG0030_RS114965 or WP_000942622.1.
- Glycerophosphoglycerol + H2O → Glycerol 3-phosphate + Glycerol + H+ in the cytosol. Glycerophosphodiester phosphodiesterase (Glycerophosphoglycerol) (EC 3.1.4.46), encoded by SAG0030_RS114965 or WP_000942622.1.
- 1,2-Dianteisopentadecanoyl-sn-glycerol + ATP → ADP + H+ + 1,2-dianteisopentadecanoyl-sn-glycerol 3-phosphate (12-methyl-tetradecanoyl, anteiso-C15) in the cytosol. anteisopentadecanoyl-Diacylglycerol kinase (EC 2.7.1.107), encoded by WP_000744288.1 or WP_000833759.1 or SAG0030_RS122090.
- 1,2-Diisohexadecanoyl-sn-glycerol + ATP → ADP + H+ + 1,2-diisohexadecanoyl-sn-glycerol 3-phosphate (14-methyl-pentadecanoyl, iso-C16) in the cytosol. isohexadecanoyl-Diacylglycerol kinase (EC 2.7.1.107), encoded by WP_000744288.1 or SAG0030_RS122090 or WP_000833759.1.
- 1,2-Diisopentadecanoyl-sn-glycerol + ATP → ADP + H+ + 1,2-diisopentadecanoyl-sn-glycerol 3-phosphate (13-methyl-tetradecanoyl, iso-C15) in the cytosol. isopentadecanoyl-Diacylglycerol kinase (EC 2.7.1.107), encoded by WP_000744288.1 or WP_000833759.1 or SAG0030_RS122090.
- 1,2-Diisotetradecanoyl-sn-glycerol + ATP → ADP + H+ + 1,2-diisotetradecanoyl-sn-glycerol 3-phosphate (12-methyl-tridecanoyl, iso-C14) in the cytosol. isotetradecanoyl-Diacylglycerol kinase (EC 2.7.1.107), encoded by WP_000744288.1 or WP_000833759.1 or SAG0030_RS122090.
- 2-Acyl-Sn-Glycero-3-Phosphocholine ⇌ lysophosphatidylcholine in the cytosol. Lysolecithin 2,3-acylmutase, encoded by SAG0030_RS113835 or glmM [WP_000521427.1].
- N-methylethanolaminium phosphate(1-) + CTP + H+ ⇌ CDP-N-methylethanolamine + Diphosphate in the cytosol. CTP:N-methylethanolamine-phosphate cytidylyltransferase, encoded by SAG0030_RS112705 or WP_001865311.1.
- CTP + O-phosphonatoethanaminium(1-) + H+ → CDP-ethanolamine(1-) + Diphosphate in the cytosol. Phosphoethanolamine Cytidyltransferase (EC 2.7.7.14), encoded by SAG0030_RS118070.
- 1-alkyl 2-acylglycerol + CDP-ethanolamine(1-) + H+ → 1-alkyl 2-acylglycerol 3-phosphoethanolamine + CMP + H2O in the cytosol. Alkyl Acylglycerol Phosphoethanolamine Transferase, encoded by WP_000480022.1 or SAG0030_RS118310.

Genes: WP_001044784.1, SAG0030_RS116110, SAG0030_RS119375, WP_000480022.1, SAG0030_RS118310, WP_000721256.1, SAG0030_RS117400, WP_001200715.1, SAG0030_RS117405, SAG0030_RS115315, WP_000659719.1, SAG0030_RS120180, SAG0030_RS121980, SAG0030_RS122090, WP_000833759.1, WP_000744288.1, QOR44_RS09075, SAG0030_RS121800, SAG0030_RS118070, WP_001021322.1, SAG0030_RS117245, SAG0030_RS116975, SAG0030_RS114605, WP_000166109.1, WP_000396087.1, SAG0030_RS118380, SAG0030_RS118760, QOR44_RS01865, SAG0030_RS120135, QOR44_RS09470, glpK, SAG0030_RS118385, WP_000942622.1, SAG0030_RS114965, SAG0030_RS113835, glmM, SAG0030_RS112705, WP_001865311.1, SAG0030_RS117780, WP_000239225.1, SAG0030_RS116355